# Cationic antimicrobial peptide (CAMP) resistance - Yersinia pseudotuberculosis PA3606
KEGG pathway ypf01503
Organism: Yersinia pseudotuberculosis PA3606 (Prokaryotes > Bacteria > Enterobacteria > Yersinia)
Genes are placed on KEGG's reference pathway by orthology. The organism may not use every step.
Class: Human Diseases > Drug resistance: antimicrobial

Interactions and regulation (reference wiring, genes placed by orthology):
C18G peptide activates BZ19_1804 [phoQ].
BZ19_1804 [phoQ] activates phoP.
phoP induces expression of BZ19_1049 [pagP], BZ19_1695 [arnB], arnC, BZ19_1693 [arnA], BZ19_1692 [arnD], BZ19_1691 [arnT], BZ19_1690 [arnE] and BZ19_1689 [arnF].
prtA inhibits LL-37.
BZ19_3943 [basS] activates BZ19_3944 [basR].
BZ19_3944 [basR] induces expression of BZ19_1695 [arnB], arnC, BZ19_1693 [arnA], BZ19_1692 [arnD], BZ19_1691 [arnT], BZ19_1690 [arnE], BZ19_1689 [arnF] and BZ19_1651 [eptA].
BZ19_1630 [sapA] binds sapB.
BZ19_1633 [sapD] binds sapB.
sapF binds sapC.
BZ19_2357 [cutF] activates cpxA.
cpxA activates cpxR.
cpxR induces expression of BZ19_2403 [amiABC]/BZ19_3897 [amiABC], BZ19_1674 [ldtA_B_C_E], BZ19_99 [degP], BZ19_3467 [dsbA] and ppiA.
BZ19_342 [acrA]/BZ19_3968 [acrA] binds BZ19_3969 [acrB]/BZ19_2716 [acrB].
The complex of BZ19_342 [acrA]/BZ19_3968 [acrA] + BZ19_3969 [acrB]/BZ19_2716 [acrB] binds BZ19_2811 [tolC].
lpxA activates KDO2-lipid A.

Genes:
BZ19_1804: HAMP domain protein [K07637; EC 2.7.13.3]
phoP (BZ19_1803): alkaline phosphatase synthesis transcriptional regulatory protein phoP [K07660]
BZ19_3339: hypothetical protein [K12975; EC 2.7.8.42]
BZ19_1049: antimicrobial peptide resistance and lipid A acylation PagP family protein [K12973; EC 2.3.1.251]
BZ19_1695: beta-eliminating lyase family protein [K07806; EC 2.6.1.87]
arnC (BZ19_1694): undecaprenyl-phosphate 4-deoxy-4-formamido-L-arabinose transferase [K10012; EC 2.4.2.53]
BZ19_1693: 3-beta hydroxysteroid dehydrogenase/isomerase family protein [K10011; EC 2.1.2.13, 1.1.1.305]
BZ19_1692: polysaccharide deacetylase family protein [K13014; EC 3.5.1.-]
BZ19_1691: dolichyl-phosphate-mannose-mannosyltransferase family protein [K07264; EC 2.4.2.43]
BZ19_1690: small Multidrug Resistance family protein [K12962]
BZ19_1689: eamA-like transporter family protein [K12963]
BZ19_3943: HAMP domain protein [K07643; EC 2.7.13.3]
BZ19_3944: hypothetical protein [K07771]
BZ19_1651: hypothetical protein [K03760; EC 2.7.8.43]
BZ19_1630: bacterial extracellular solute-binding s, 5 Middle family protein [K19226]
sapB (BZ19_1631): peptide transport system permease protein sapB [K19227]
sapC (BZ19_1632): peptide transport system permease protein sapC [K19228]
BZ19_1633: hypothetical protein [K19229]
sapF (BZ19_1634): peptide transport system ATP-binding protein SapF [K19230]
prtA (BZ19_3302): secreted protease A [K01406; EC 3.4.24.40]
BZ19_2357: hypothetical protein [K06079]
cpxA (BZ19_3530): sensor protein CpxA [K07640; EC 2.7.13.3]
cpxR (BZ19_3531): transcriptional regulatory protein CpxR [K07662]
BZ19_2403: N-acetylmuramoyl-L-alanine amidase family protein [K01448; EC 3.5.1.28]
BZ19_3897: N-acetylmuramoyl-L-alanine amidase family protein [K01448; EC 3.5.1.28]
BZ19_1674: L,D-transpeptidase catalytic domain protein [K19236]
BZ19_99: peptidase Do family protein [K04771; EC 3.4.21.107]
BZ19_3467: DSBA-like thioredoxin domain protein [K03673; EC 1.8.4.15]
ppiA (BZ19_3215): peptidyl-prolyl cis-trans isomerase A [K03767; EC 5.2.1.8]
BZ19_342: efflux transporter, RND family, MFP subunit [K03585]
BZ19_3968: efflux transporter, RND family, MFP subunit [K03585]
BZ19_3969: RND transporter, hydrophobe/amphiphile efflux-1 family protein [K18138]
BZ19_2716: RND transporter, hydrophobe/amphiphile efflux-1 family protein [K18138]
BZ19_2811: type I secretion outer membrane, TolC family protein [K12340]
lpxA (BZ19_2369): acyl-[acyl-carrier-protein]-UDP-N-acetylglucosamine O-acyltransferase [K00677; EC 2.3.1.129]
